One subsystem of protein (wtscott31/megasphaera-mjr8396c-gem), a genome-scale metabolic model of an organism or community that the file does not name: 33 reactions and 4 genes.

- ATP + CoA + Butyrate => PPi + H+ + AMP + Butyryl-CoA in the cytosol. Butanoate:CoA ligase (AMP-forming) (EC 6.2.1.2, 6.2.1.3), encoded by WP_003809451.1 or WP_033499457.1 or WP_038444429.1 or WP_038445168.1.
- ATP + CoA + Palmitate => PPi + H+ + AMP + Palmitoyl-CoA in the cytosol. Palmitate:CoA ligase (AMP-forming) (EC 6.2.1.2, 6.2.1.3), encoded by WP_003809451.1 or WP_033499457.1 or WP_038444429.1 or WP_038445168.1.
- ATP + CoA + fa1 => PPi + AMP + fa1coa in the cytosol. FACOAL140(ISO) (EC 6.2.1.2, 6.2.1.3), encoded by WP_003809451.1 or WP_033499457.1 or WP_038444429.1 or WP_038445168.1.
- ATP + CoA + fa4 => PPi + AMP + fa4coa in the cytosol. FACOAL150(anteiso) (EC 6.2.1.2, 6.2.1.3), encoded by WP_003809451.1 or WP_033499457.1 or WP_038444429.1 or WP_038445168.1.
- ATP + CoA + fa3 => PPi + AMP + fa3coa in the cytosol. FACOAL150(ISO) (EC 6.2.1.2, 6.2.1.3), encoded by WP_003809451.1 or WP_033499457.1 or WP_038444429.1 or WP_038445168.1.
- ATP + CoA + fa6 => PPi + AMP + fa6coa in the cytosol. FACOAL160(ISO) (EC 6.2.1.2, 6.2.1.3), encoded by WP_003809451.1 or WP_033499457.1 or WP_038444429.1 or WP_038445168.1.
- ATP + CoA + fa12 => PPi + AMP + fa12coa in the cytosol. FACOAL170(anteiso) (EC 6.2.1.2, 6.2.1.3), encoded by WP_003809451.1 or WP_033499457.1 or WP_038444429.1 or WP_038445168.1.
- ATP + CoA + fa11 => PPi + AMP + fa11coa in the cytosol. FACOAL170(ISO) (EC 6.2.1.2, 6.2.1.3), encoded by WP_003809451.1 or WP_033499457.1 or WP_038444429.1 or WP_038445168.1.
- ATP + CoA + Myristic acid => PPi + H+ + AMP + Myristoyl-CoA in the cytosol. acyl-coenzyme A ligase (EC 6.2.1.2, 6.2.1.3), encoded by WP_003809451.1 or WP_033499457.1 or WP_038444429.1 or WP_038445168.1.
- ATP [cytosol] + CoA [cytosol] + H+ [extracellular space] + Decanoate [extracellular space] => PPi [cytosol] + 2 H+ [cytosol] + AMP [cytosol] + Decanoyl-CoA [cytosol]. fatty-acid-CoA ligase (decanoate transport via vectoral Co-A coupling) (EC 6.2.1.2, 6.2.1.3), encoded by WP_003809451.1 or WP_033499457.1 or WP_038444429.1 or WP_038445168.1.
- ATP [cytosol] + CoA [cytosol] + H+ [extracellular space] + ddca [extracellular space] => PPi [cytosol] + 2 H+ [cytosol] + AMP [cytosol] + Lauroyl-CoA [cytosol]. fatty-acid-CoA ligase (dodecanoate transport via vectoral Co-A coupling) (EC 6.2.1.2, 6.2.1.3), encoded by WP_003809451.1 or WP_033499457.1 or WP_038444429.1 or WP_038445168.1.
- ATP [cytosol] + CoA [cytosol] + H+ [extracellular space] + Myristic acid [extracellular space] => PPi [cytosol] + 2 H+ [cytosol] + AMP [cytosol] + Myristoyl-CoA [cytosol]. fatty-acid-CoA ligase (tetradecanoate transport via vectoral Co-A coupling) (EC 6.2.1.2, 6.2.1.3), encoded by WP_003809451.1 or WP_033499457.1 or WP_038444429.1 or WP_038445168.1.
- ATP [cytosol] + CoA [cytosol] + H+ [extracellular space] + tetradecenoate [extracellular space] => PPi [cytosol] + H+ [cytosol] + AMP [cytosol] + Tetradecenoyl-CoA [cytosol]. fatty-acid-CoA ligase (tetradecenoate transport via vectoral Co-A coupling) (EC 6.2.1.2, 6.2.1.3), encoded by WP_003809451.1 or WP_033499457.1 or WP_038444429.1 or WP_038445168.1.
- ATP [cytosol] + CoA [cytosol] + H+ [extracellular space] + Palmitate [extracellular space] => PPi [cytosol] + 2 H+ [cytosol] + AMP [cytosol] + Palmitoyl-CoA [cytosol]. fatty-acid-CoA ligase (hexadecanoate transport via vectoral Co-A coupling) (EC 6.2.1.2, 6.2.1.3), encoded by WP_003809451.1 or WP_033499457.1 or WP_038444429.1 or WP_038445168.1.
- ATP [cytosol] + CoA [cytosol] + H+ [extracellular space] + hexadecenoate [extracellular space] => PPi [cytosol] + H+ [cytosol] + AMP [cytosol] + Hexadecenoyl-CoA [cytosol]. fatty-acid-CoA ligase (hexadecenoate transport via vectoral Co-A coupling) (EC 6.2.1.2, 6.2.1.3), encoded by WP_003809451.1 or WP_033499457.1 or WP_038444429.1 or WP_038445168.1.
- ATP [cytosol] + CoA [cytosol] + H+ [extracellular space] + ocdca [extracellular space] => PPi [cytosol] + 2 H+ [cytosol] + AMP [cytosol] + strcoa [cytosol]. fatty-acid-CoA ligase (octadecanoate transport via vectoral Co-A coupling) (EC 6.2.1.2, 6.2.1.3), encoded by WP_003809451.1 or WP_033499457.1 or WP_038444429.1 or WP_038445168.1.
- ATP [cytosol] + CoA [cytosol] + H+ [extracellular space] + octadecenoate [extracellular space] => PPi [cytosol] + H+ [cytosol] + AMP [cytosol] + Octadecenoyl-CoA [cytosol]. fatty-acid-CoA ligase (octadecenoate transport via vectoral Co-A coupling) (EC 6.2.1.2, 6.2.1.3), encoded by WP_003809451.1 or WP_033499457.1 or WP_038444429.1 or WP_038445168.1.
- ATP [cytosol] + CoA [cytosol] + H+ [extracellular space] + Hexanoate [extracellular space] => PPi [cytosol] + 2 H+ [cytosol] + AMP [cytosol] + Hexanoyl-CoA [cytosol]. fatty-acid-CoA ligase (hexanoate transport via vectoral Co-A coupling) (EC 6.2.1.2, 6.2.1.3), encoded by WP_003809451.1 or WP_033499457.1 or WP_038444429.1 or WP_038445168.1.
- ATP [cytosol] + CoA [cytosol] + H+ [extracellular space] + octanoate [extracellular space] => PPi [cytosol] + 2 H+ [cytosol] + AMP [cytosol] + Octanoyl-CoA [cytosol]. fatty-acid-CoA ligase (octanoate transport via vectoral Co-A coupling) (EC 6.2.1.2, 6.2.1.3), encoded by WP_003809451.1 or WP_033499457.1 or WP_038444429.1 or WP_038445168.1.
- ATP + CoA + octanoate => PPi + H+ + AMP + Octanoyl-CoA in the cytosol. octanoyl-CoA ligase (EC 6.2.1.2, 6.2.1.3), encoded by WP_003809451.1 or WP_033499457.1 or WP_038444429.1 or WP_038445168.1.
- ATP + CoA + octadecynoate => PPi + AMP + Octadecynoyl-CoA in the cytosol. fatty-acid--CoA ligase (octadecynoate) (EC 6.2.1.2, 6.2.1.3), encoded by WP_003809451.1 or WP_033499457.1 or WP_038444429.1 or WP_038445168.1.
- ATP + CoA + ocdca => PPi + H+ + AMP + strcoa in the cytosol. acyl-coenzyme A ligase (EC 6.2.1.2, 6.2.1.3), encoded by WP_003809451.1 or WP_033499457.1 or WP_038444429.1 or WP_038445168.1.
- ATP + CoA + ddca => PPi + H+ + AMP + Lauroyl-CoA in the cytosol. acyl-coenzyme A ligase (EC 6.2.1.2, 6.2.1.3), encoded by WP_003809451.1 or WP_033499457.1 or WP_038444429.1 or WP_038445168.1.
- ATP + CoA + Decanoate => PPi + H+ + AMP + Decanoyl-CoA in the cytosol. fatty-acid--CoA ligase (decanoate), peroxisomal (EC 6.2.1.2, 6.2.1.3), encoded by WP_003809451.1 or WP_033499457.1 or WP_038444429.1 or WP_038445168.1.
- ATP + CoA + Fatty acid (Iso-C16:1) <=> PPi + H+ + AMP + Iso-C16:1 CoA in the cytosol. fatty-acid--CoA ligase (Iso-C16:1) (EC 6.2.1.2, 6.2.1.3), encoded by WP_003809451.1 or WP_033499457.1 or WP_038444429.1 or WP_038445168.1.
- ATP + CoA + Fatty acid (Anteiso-C17:1) <=> PPi + H+ + AMP + Anteiso-C17:1 CoA in the cytosol. fatty-acid--CoA ligase (anteiso-C17:1) (EC 6.2.1.2, 6.2.1.3), encoded by WP_003809451.1 or WP_033499457.1 or WP_038444429.1 or WP_038445168.1.
- ATP + CoA + Fatty acid (Iso-C17:1) <=> PPi + H+ + AMP + Iso-C17:1 CoA in the cytosol. fatty-acid--CoA ligase (Iso-C17:1) (EC 6.2.1.2, 6.2.1.3), encoded by WP_003809451.1 or WP_033499457.1 or WP_038444429.1 or WP_038445168.1.
- ATP + CoA + fa1 => PPi + AMP + Iso-C14:0 CoA in the cytosol. fatty-acid--CoA ligase (Iso-C14:0) (EC 6.2.1.2, 6.2.1.3), encoded by WP_003809451.1 or WP_033499457.1 or WP_038444429.1 or WP_038445168.1.
- ATP + CoA + fa4 => PPi + AMP + Anteiso-C15:0 CoA in the cytosol. fatty-acid--CoA ligase (anteiso-C15:0) (EC 6.2.1.2, 6.2.1.3), encoded by WP_003809451.1 or WP_033499457.1 or WP_038444429.1 or WP_038445168.1.
- ATP + CoA + fa3 => PPi + AMP + Iso-C15:0 CoA in the cytosol. fatty-acid--CoA ligase (Iso-C15:0) (EC 6.2.1.2, 6.2.1.3), encoded by WP_003809451.1 or WP_033499457.1 or WP_038444429.1 or WP_038445168.1.
- ATP + CoA + fa6 => PPi + AMP + Iso-C16:0 CoA in the cytosol. fatty-acid--CoA ligase (Iso-C16:0) (EC 6.2.1.2, 6.2.1.3), encoded by WP_003809451.1 or WP_033499457.1 or WP_038444429.1 or WP_038445168.1.
- ATP + CoA + fa11 => PPi + AMP + Iso-C17:0 CoA in the cytosol. fatty-acid--CoA ligase (Iso-C17:0) (EC 6.2.1.2, 6.2.1.3), encoded by WP_003809451.1 or WP_033499457.1 or WP_038444429.1 or WP_038445168.1.
- ATP + CoA + Oleate => PPi + H+ + AMP + cis-octadec-9-enoyl-coa in the cytosol. acyl coa transferase (c18:1(c9)) (EC 6.2.1.2, 6.2.1.3), encoded by WP_003809451.1 or WP_033499457.1 or WP_038444429.1 or WP_038445168.1.

Genes: WP_003809451.1, WP_033499457.1, WP_038444429.1, WP_038445168.1

Subsystem: 6-gingerol analog biosynthesis (engineered)